L_lactis_310 (DriesClose/Validation-PaRMMoSaHN): L-methionine degradation III
Organism: an organism or community that the file does not name
18 reactions and 11 genes.

1. pyruvate:thiamin diphosphate acetaldehydetransferase (decarboxylating), EC 2.2.1.6, 4.1.3.18
   H+ + Pyruvate + TPP → CO2 + 2-Hydroxyethyl-ThPP  (cytosol)
   Genes: MAHDIM_00660 and (MAHDIM_00665 or MAHDIM_06900) and (MAHDIM_06735 or MAHDIM_06895 or MAHDIM_11745)

2. Ethanol:NAD+ oxidoreductase, EC 1.1.1.1
   NAD + Ethanol ⇌ H+ + NADH + Acetaldehyde  (cytosol)
   Genes: MAHDIM_12250

3. Glycerol:NAD+ oxidoreductase, EC 1.1.1.1
   NAD + Glycerol ⇌ H+ + NADH + D-Glyceraldehyde  (cytosol)
   Genes: MAHDIM_01965 or MAHDIM_02315 or MAHDIM_10890 or MAHDIM_12250

4. Retinol:NAD+ oxidoreductase, EC 1.1.1.1
   NAD + Retinol ⇌ H+ + NADH + Retinal  (cytosol)
   Genes: MAHDIM_00735 or MAHDIM_12250

5. Propane-1,3-diol:NAD+ 1-oxidoreductase, EC 1.1.1.1
   H+ + NADH + Propanal ⇌ NAD + Optal  (cytosol)
   Genes: MAHDIM_12250

6. Phenylethylalcohol:NAD+ oxidoreductase, EC 1.1.1.1
   NAD + 2-phenylethanol ⇌ H+ + NADH + alpha-Tolualdehyde  (cytosol)
   Genes: MAHDIM_12250

7. 4-Hydroxyphenylethanol:NAD+ oxidoreductase, EC 1.1.1.1
   NAD + Tyrosol ⇌ H+ + NADH + 4-Hydroxyphenylacetaldehyde  (cytosol)
   Genes: MAHDIM_12250

8. rxn03282, EC 1.1.1.1
   NAD + 5beta-Cholestane-3alpha,7alpha,26-triol ⇌ H+ + NADH + 3alpha,7alpha-Dihydroxy-5beta-cholestan-26-al  (cytosol)
   Genes: MAHDIM_12250

9. 3,4-Dihydroxyphenylethyleneglycol:NAD+ oxidoreductase, EC 1.1.1.1
   NAD + 3,4-Dihydroxyphenylethyleneglycol ⇌ H+ + NADH + 3,4-Dihydroxymandelaldehyde  (cytosol)
   Genes: MAHDIM_12250

10. 3-Methylbutanol:NAD(P) oxidoreductase, EC 1.1.1.1
   NAD + Isoamyl alcohol ⇌ H+ + NADH + 3-Methylbutanal  (cytosol)
   Genes: MAHDIM_12250

11. 1-hydroxymethylnaphthalene:NAD+ oxidoreductase, EC 1.1.1.1
   NAD + 1-Naphthalenemethanol ⇌ H+ + NADH + 1-Naphthaldehyde  (cytosol)
   Genes: MAHDIM_12250

12. (2-naphthyl)methanol:NAD+ oxidoreductase, EC 1.1.1.1
   NAD + (2-Naphthyl)methanol ⇌ H+ + NADH + 2-Naphthaldehyde  (cytosol)
   Genes: MAHDIM_12250

13. Trichloroethanol:NAD+ oxidoreductase, EC 1.1.1.1
   H+ + NADH + Chloral hydrate → H2O + NAD + Trichloroethanol  (cytosol)
   Genes: MAHDIM_12250

14. alcophosphamide:NAD+ oxidoreductase, EC 1.1.1.1
   H+ + NADH + Aldophosphamide ⇌ NAD + Alcophosphamide  (cytosol)
   Genes: MAHDIM_12250

15. 2-phenyl-1,3-propanediol monocarbamate:NAD+ oxidoreductase, EC 1.1.1.1
   NAD + 2-Phenyl-1,3-propanediol monocarbamate ⇌ H+ + NADH + 3-Carbamoyl-2-phenylpropionaldehyde  (cytosol)
   Genes: MAHDIM_12250

16. 4-hydroxy-5-phenyltetrahydro-1,3-oxazin-2-one:NAD+ oxidoreductase, EC 1.1.1.1
   NAD + 4-Hydroxy-5-phenyltetrahydro-1,3-oxazin-2-one ⇌ H+ + NADH + 5-Phenyl-1,3-oxazinane-2,4-dione  (cytosol)
   Genes: MAHDIM_12250

17. trans-3-Chloro-2-propene-1-ol:NAD+ oxidoreductase, EC 1.1.1.1
   NAD + trans-3-Chloro-2-propene-1-ol ⇌ H+ + NADH + 3-Chloroallyl aldehyde  (cytosol)
   Genes: MAHDIM_12250

18. cis-3-Chloro-2-propene-1-ol:NAD+ oxidoreductase, EC 1.1.1.1
   NAD + cis-3-Chloro-2-propene-1-ol ⇌ H+ + NADH + cis-3-Chloroallyl aldehyde  (cytosol)
   Genes: MAHDIM_12250